Cardiolipin Biosynthesis CL(16:0/18:2(9Z,12Z)/20:2(11Z,14Z)/18:4(6Z,9Z,12Z,15Z)) (SMP0206592)

Organism: Homo sapiens
Category: Metabolite Pathway / Metabolic

Description:
Cardiolipin (CL) is an important component of the inner mitochondrial membrane where it constitutes about 20% of the total lipid composition. It is essential for the optimal function of numerous enzymes that are involved in mitochondrial energy metabolism (Wikipedia). Cardiolipin biosynthesis occurs mainly in the mitochondria, but there also exists an alternative synthesis route for CDP-diacylglycerol that takes place in the endoplasmic reticulum. This second route may supplement this pathway. All membrane-localized enzymes are coloured dark green in the image. First, dihydroxyacetone phosphate (or glycerone phosphate) from glycolysis is used by the cytosolic enzyme glycerol-3-phosphate dehydrogenase [NAD(+)] to synthesize sn-glycerol 3-phosphate. Second, the mitochondrial outer membrane enzyme glycerol-3-phosphate acyltransferase esterifies an acyl-group to the sn-1 position of sn-glycerol 3-phosphate to form 1-acyl-sn-glycerol 3-phosphate (lysophosphatidic acid or LPA). Third, the enzyme 1-acyl-sn-glycerol-3-phosphate acyltransferase converts LPA into phosphatidic acid (PA or 1,2-diacyl-sn-glycerol 3-phosphate) by esterifying an acyl-group to the sn-2 position of the glycerol backbone. PA is then transferred to the inner mitochondrial membrane to continue cardiolipin synthesis. Fourth, magnesium-dependent phosphatidate cytidylyltransferase catalyzes the conversion of PA into CDP-diacylglycerol. Fifth, CDP-diacylglycerol--glycerol-3-phosphate 3-phosphatidyltransferase synthesizes phosphatidylglycerophosphate (PGP). Sixth, phosphatidylglycerophosphatase and protein-tyrosine phosphatase dephosphorylates PGP to form phosphatidylglycerol (PG). Last, cardiolipin synthase catalyzes the synthesis of cardiolipin by transferring a phosphatidyl group from a second CDP-diacylglycerol to PG. It requires a divalent metal cation cofactor.

Proteins:
Glycerol-3-phosphate dehydrogenase [NAD(+)], cytoplasmic (GPD1, P21695); 1-Acyl-sn-glycerol-3-phosphate acyltransferase epsilon (AGPAT5, Q9NUQ2); Phosphatidate cytidylyltransferase 2 (CDS2, O95674); CDP-diacylglycerol--glycerol-3-phosphate 3-phosphatidyltransferase, mitochondrial (PGS1, Q32NB8); Phosphatidylglycerophosphatase and protein-tyrosine phosphatase 1 (PTPMT1, Q8WUK0); Cardiolipin synthase (CRLS1, Q9UJA2); Glycerol-3-phosphate acyltransferase

Genes in the diagram:
GPAM

Metabolites:
CDP-DG(16:0/18:2(9Z,12Z)); Coenzyme A; Cytidine monophosphate; Cytidine triphosphate; Dihydroxyacetone phosphate; Glycerol 3-phosphate; Hydrogen Ion; Linoleoyl-CoA; LysoPA(16:0/0:0); NAD; NADH; PA(16:0/18:2(9Z,12Z)); PG(16:0/16:0); PGP(16:0/18:2(9Z,12Z)); Phosphate; Pyrophosphate; Water

Reactions among these elements:
1. Dihydroxyacetone phosphate + NADH => Glycerol 3-phosphate + NAD; catalysed by Glycerol-3-phosphate dehydrogenase [NAD(+)], cytoplasmic (GPD1)
2. LysoPA(16:0/0:0) + Linoleoyl-CoA => PA(16:0/18:2(9Z,12Z)) + Coenzyme A; catalysed by 1-Acyl-sn-glycerol-3-phosphate acyltransferase epsilon (AGPAT5)
3. Cytidine triphosphate + PA(16:0/18:2(9Z,12Z)) => Pyrophosphate + CDP-DG(16:0/18:2(9Z,12Z)); catalysed by Phosphatidate cytidylyltransferase 2 (CDS2)
4. CDP-DG(16:0/18:2(9Z,12Z)) + Glycerol 3-phosphate => PGP(16:0/18:2(9Z,12Z)) + Cytidine monophosphate; catalysed by CDP-diacylglycerol--glycerol-3-phosphate 3-phosphatidyltransferase, mitochondrial (PGS1)

References:
PMID 16678169, PMID 21173190, PMID 22409430, PMID 16460752, PMID 24549054, PMID 7772607, PMID 14702039, PMID 17974005